Oxidative Phosphorylation in an organism or community that the file does not name
Subsystem of SRR9206208.asm1 (Gibbons-Lab/2021_microbiome_course_data), a genome-scale metabolic model of an organism or community that the file does not name. It holds 25 reactions and 36 genes.
The model file names no subsystems; reactions are grouped by the subsystem or pathway that their identifiers have in BiGG, VMH, KEGG or MetaCyc, so a group may be only a fragment of its pathway.

1. ATP synthase (four protons for one ATP) (periplasm) (ATPS4rpp), EC 3.6.3.14
   ADP [cytosol] + 4 H+ [periplasm] + Phosphate [cytosol] <=> ATP [cytosol] + H2O [cytosol] + 3 H+ [cytosol]
   Genes: (k141_30_39 and k141_30_40) or (k141_30_40 and k141_30_47) or (k141_30_40 and k141_30_42 and k141_30_47)
   MetaNetX MNXR96136

2. Calcium transport via ABC system (CA2abc), EC 3.6.3.8
   ATP [cytosol] + Calcium [extracellular space] + H2O [cytosol] => ADP [cytosol] + Calcium [cytosol] + H+ [cytosol] + Phosphate [cytosol]
   Genes: k141_98_70
   Rhea 18105, 18106; MetaNetX MNXR96434

3. Ubiquinol   cytochrome c reductase (CYO1_KT)
   2 Ferricytochrome c C42H52FeN8O6S2 [cytosol] + 2 H+ [cytosol] + Ubiquinol-8 [cytosol] => 2 Ferrocytochrome c C42H53FeN8O6S2 [cytosol] + 2 H+ [periplasm] + Ubiquinone-8 [cytosol]
   MetaNetX MNXR96964

4. Cytochrome oxidase bd (ubiquinol-8: 2 protons) (CYTBD)
   2 H+ [cytosol] + 0.5 O2 [cytosol] + Ubiquinol-8 [cytosol] => H2O [cytosol] + 2 H+ [extracellular space] + Ubiquinone-8 [cytosol]
   Genes: k141_15_59
   MetaNetX MNXR97031

5. Cytochrome oxidase bd (ubiquinol-8: 2 protons) (periplasm) (CYTBDpp)
   2 H+ [cytosol] + 0.5 O2 [cytosol] + Ubiquinol-8 [cytosol] => H2O [cytosol] + 2 H+ [periplasm] + Ubiquinone-8 [cytosol]
   Genes: k141_15_59
   MetaNetX MNXR97031

6. Hydrogenase (ubiquinone-8: 2 protons) (periplasm) (HYD1pp)
   Hydrogen [cytosol] + 2 H+ [cytosol] + Ubiquinone-8 [cytosol] => 2 H+ [periplasm] + Ubiquinol-8 [cytosol]
   Genes: k141_48_185
   Rhea 29059, 29060; MetaNetX MNXR100753

7. L-Lactate dehydrogenase (ubiquinone) (L_LACD2), EC 1.1.2.3
   L-Lactate + Ubiquinone-8 => Pyruvate + Ubiquinol-8  (cytosol)
   Genes: k141_51_416
   MetaNetX MNXR101273

8. Pyruvate oxidase (POX)
   H2O + Pyruvate + Ubiquinone-8 => Acetate + CO2 + Ubiquinol-8  (cytosol)
   Genes: k141_52_49
   Rhea 29167, 29168; MetaNetX MNXR103067

9. NADH dehydrogenase (ubiquinone-8 & 3 protons) (periplasm) (NADH16pp), EC 1.6.5.3
   4 H+ [cytosol] + NADH [cytosol] + Ubiquinone-8 [cytosol] => 3 H+ [periplasm] + NAD+ [cytosol] + Ubiquinol-8 [cytosol]
   Genes: (k141_46_192 and k141_48_184 and k141_48_185 and k141_48_186 and k141_48_187 and k141_48_189 and k141_48_191) or (k141_46_192 and k141_48_184 and k141_48_185 and k141_48_186 and k141_48_187 and k141_48_189 and k141_48_191 and k141_48_193) or (k141_46_192 and k141_46_194 and k141_48_184 and k141_48_185 and k141_48_186 and k141_48_189 and k141_48_190 and k141_48_191 and k141_48_193)
   MetaNetX MNXR101864

10. NADH dehydrogenase (demethylmenaquinone-8 & 3 protons) (periplasm) (NADH18pp), EC 1.6.5.3
   2-Demethylmenaquinone 8 [cytosol] + 4 H+ [cytosol] + NADH [cytosol] => 2-Demethylmenaquinol 8 [cytosol] + 3 H+ [periplasm] + NAD+ [cytosol]
   Genes: (k141_46_192 and k141_48_184 and k141_48_185 and k141_48_186 and k141_48_187 and k141_48_189 and k141_48_191) or (k141_46_192 and k141_48_184 and k141_48_185 and k141_48_186 and k141_48_187 and k141_48_189 and k141_48_191 and k141_48_193)
   MetaNetX MNXR101866

11. NADH dehydrogenase (ubiquinone-8 ) (NADH5)
   H+ + NADH + Ubiquinone-8 => NAD+ + Ubiquinol-8  (cytosol)
   Genes: k141_48_193 or k141_90_139 or (k141_46_192 and k141_46_194 and k141_48_185 and k141_48_186 and k141_48_187 and k141_48_189 and k141_48_191 and k141_48_192)
   Rhea 29107, 29108; MetaNetX MNXR101872

12. NADH dehydrogenase (demethylmenaquinone-8 & 0 protons) (NADH9)
   2-Demethylmenaquinone 8 + H+ + NADH => 2-Demethylmenaquinol 8 + NAD+  (cytosol)
   Genes: k141_90_139 or (k141_46_192 and k141_48_184 and k141_48_185 and k141_48_186 and k141_48_187 and k141_48_189 and k141_48_191) or (k141_46_192 and k141_46_194 and k141_48_185 and k141_48_186 and k141_48_187 and k141_48_189 and k141_48_191 and k141_48_192)
   Rhea 30507, 30508; MetaNetX MNXR101876

13. NAD transhydrogenase (NADTRHD), EC 1.6.1.1, 1.6.1.2, 1.6.1.3
   NAD+ + NADPH => NADH + NADP+  (cytosol)
   Genes: k141_90_122 or k141_90_134
   Rhea 11692, 11693; KEGG R00112; MetaNetX MNXR101898

14. Nitrite Reductase (NADH) (NTRIR2x), EC 1.7.1.15, 1.7.1.4
   5 H+ + 3 NADH + Nitrite => 2 H2O + 3 NAD+ + Ammonium  (cytosol)
   Genes: k141_98_5
   Rhea 24628, 24629; KEGG R00787; MetaNetX MNXR102062

15. Polyphosphate kinase (PPK)
   ATP + Phosphate => ADP + Diphosphate  (cytosol)
   Genes: k141_36_338 or k141_48_45 or k141_72_199

16. Polyphosphate kinase (PPK2)
   ATP + Diphosphate => ADP + Inorganic triphosphate  (cytosol)
   Genes: k141_36_338 or k141_48_45 or k141_72_199

17. Quinol monooxygenase (Ubiquinol-8) (QMO2)
   2 O2 + Ubiquinol-8 => 2 H+ + 2 Superoxide anion + Ubiquinone-8  (cytosol)
   Rhea 29175, 29176; MetaNetX MNXR103392

18. Succinate dehyrdogenase (SUCD4)
   FADH2 + Ubiquinone-8 => FAD + Ubiquinol-8  (cytosol)
   Genes: k141_52_33
   MetaNetX MNXR104630

19. Succinate dehydrogenase (irreversible) (SUCDi)
   Ubiquinone-8 + Succinate => Fumarate + Ubiquinol-8  (cytosol)
   Genes: k141_69_27 or (k141_19_106 and k141_69_27)
   Rhea 29187, 29188; MetaNetX MNXR99641

20. NAD(P) transhydrogenase (periplasm) (THD2pp), EC 1.6.1.1
   2 H+ [periplasm] + NADH [cytosol] + NADP+ [cytosol] => 2 H+ [cytosol] + NAD+ [cytosol] + NADPH [cytosol]
   Genes: k141_90_122
   MetaNetX MNXR104805

21. Thioredoxin reductase (NADPH) (TRDR), EC 1.6.4.5, 1.8.1.9
   H+ + NADPH + Oxidized thioredoxin => NADP+ + Reduced thioredoxin  (cytosol)
   Genes: k141_36_225 or k141_36_64 or k141_46_95 or k141_60_45 or k141_61_110 or (k141_46_95 and k141_61_110) or (k141_60_45 and k141_61_110)
   KEGG R02016; MetaNetX MNXR104766

22. Cytochrome oxidase bd (menaquinol-8: 2 protons) (periplasm) (CYTBD2pp)
   2 H+ [cytosol] + Menaquinol 8 [cytosol] + 0.5 O2 [cytosol] => H2O [cytosol] + 2 H+ [periplasm] + Menaquinone 8 [cytosol]
   Genes: k141_15_59 or (k141_15_59 and k141_36_295 and k141_37_42)
   MetaNetX MNXR97032

23. L-Lactate dehydrogenase (menaquinone) (L_LACD3), EC 1.1.2.3
   L-Lactate + Menaquinone 8 => Menaquinol 8 + Pyruvate  (cytosol)
   Genes: k141_51_416
   MetaNetX MNXR101275

24. NADH dehydrogenase (menaquinone-8 & 0 protons) (NADH10)
   H+ + Menaquinone 8 + NADH => Menaquinol 8 + NAD+  (cytosol)
   Genes: k141_90_139 or (k141_46_192 and k141_48_184 and k141_48_185 and k141_48_186 and k141_48_187 and k141_48_189 and k141_48_191) or (k141_46_192 and k141_46_194 and k141_48_185 and k141_48_186 and k141_48_187 and k141_48_189 and k141_48_191 and k141_48_192)
   Rhea 29243, 29244; MetaNetX MNXR101863

25. NADH dehydrogenase (menaquinone-8 & 3 protons) (periplasm) (NADH17pp), EC 1.6.5.3
   4 H+ [cytosol] + Menaquinone 8 [cytosol] + NADH [cytosol] => 3 H+ [periplasm] + Menaquinol 8 [cytosol] + NAD+ [cytosol]
   Genes: (k141_46_192 and k141_48_184 and k141_48_185 and k141_48_186 and k141_48_187 and k141_48_189 and k141_48_191) or (k141_46_192 and k141_48_184 and k141_48_185 and k141_48_186 and k141_48_187 and k141_48_189 and k141_48_191 and k141_48_193)
   MetaNetX MNXR101865